Cardiolipin Biosynthesis CL(18:0/18:3(9Z,12Z,15Z)/20:0/20:1(13Z)) (SMP0081469, PW082485)

Organism: Arabidopsis thaliana
Category: Metabolic

Reactions
1. NADH + Dihydroxyacetone phosphate + Hydrogen Ion => NAD + Glycerol 3-phosphate; enzyme: Glycerol-3-phosphate dehydrogenase [NAD(+)], chloroplastic (DHAPRD)
2. Stearoyl-CoA + Glycerol 3-phosphate => Coenzyme A + LPA(18:0/0:0); enzyme: glycerol-3-phosphate acyltransferase 1 (GPAT1)
3. LPA(18:0/0:0) + alpha-Linolenoyl-CoA => PA(18:0/18:3(9Z,12Z,15Z)) + Coenzyme A; enzyme: 1-acyl-sn-glycerol-3-phosphate acyltransferase 3 (LPAT3)
4. Transport: PA(18:0/18:3(9Z,12Z,15Z)) [Mitochondrial Outer Membrane] => PA(18:0/18:3(9Z,12Z,15Z)) [Mitochondrial Inner Membrane]
5. PA(18:0/18:3(9Z,12Z,15Z)) + Cytidine triphosphate => CDP-DG(18:0/18:3(9Z,12Z,15Z)) + Pyrophosphate; enzyme: Phosphatidate cytidylyltransferase 1 (CDS1); EC 2.7.7.41
6. CDP-DG(18:0/18:3(9Z,12Z,15Z)) + Glycerol 3-phosphate => Cytidine monophosphate + PGP(18:0/18:3(9Z,12Z,15Z)); enzyme: CDP-diacylglycerol--glycerol-3-phosphate 3-phosphatidyltransferase 1, chloroplastic (PGP1); EC 2.7.8.5
7. Water + PGP(18:0/18:3(9Z,12Z,15Z)) => Phosphate + PG(18:0/18:3(9Z,12Z,15Z)); enzyme: Putative dual specificity protein phosphatase DSP8 (AT2G35680)
8. CDP-DG(20:0/20:1(13Z)) + PG(18:0/18:3(9Z,12Z,15Z)) => Cytidine monophosphate + CL(18:0/18:3(9Z,12Z,15Z)/20:0/20:1(13Z)); enzyme: Cardiolipin synthase (CMP-forming), mitochondrial (CLS)

Linked pathways
Glycolysis via Dihydroxyacetone phosphate

Proteins
Cardiolipin synthase (CMP-forming), mitochondrial (CLS, Q93YW7); Phosphatidate cytidylyltransferase 1 (CDS1, O04928); 1-acyl-sn-glycerol-3-phosphate acyltransferase 3 (LPAT3, Q9SYC8); Putative dual specificity protein phosphatase DSP8 (AT2G35680, Q9ZQP1); glycerol-3-phosphate acyltransferase 1 (GPAT1, Q9SHJ5); CDP-diacylglycerol--glycerol-3-phosphate 3-phosphatidyltransferase 1, chloroplastic (PGP1, O80952); Glycerol-3-phosphate dehydrogenase [NAD(+)] 1, chloroplastic (DHAPRD, Q9SCX9)

Metabolites
CDP-DG(18:0/18:3(9Z,12Z,15Z)); CDP-DG(20:0/20:1(13Z)); CL(18:0/18:3(9Z,12Z,15Z)/20:0/20:1(13Z)); Coenzyme A; Cytidine monophosphate; Cytidine triphosphate; Dihydroxyacetone phosphate; Glycerol 3-phosphate; Hydrogen Ion; LPA(18:0/0:0); NAD; NADH; PA(18:0/18:3(9Z,12Z,15Z)); PG(18:0/18:3(9Z,12Z,15Z)); PGP(18:0/18:3(9Z,12Z,15Z)); Phosphate; Pyrophosphate; Stearoyl-CoA; Water; alpha-Linolenoyl-CoA

Summary
Cardiolipin (CL) is an important component of the inner mitochondrial membrane, and it is essential for the optimal function of numerous enzymes that are involved in mitochondrial energy metabolism (Wikipedia). Cardiolipin biosynthesis occurs mainly in the mitochondria. All membrane-localized enzymes are coloured dark green in the image. First, dihydroxyacetone phosphate (or glycerone phosphate) from glycolysis is used by the chloroplastic enzyme glycerol-3-phosphate dehydrogenase [NAD(+)] to synthesize sn-glycerol 3-phosphate. Second, the mitochondrial enzyme glycerol-3-phosphate acyltransferase esterifies an acyl-group to the sn-1 position of sn-glycerol 3-phosphate to form 1-acyl-sn-glycerol 3-phosphate (lysophosphatidic acid or LPA). Third, the enzyme 1-acyl-sn-glycerol-3-phosphate acyltransferase converts LPA into phosphatidic acid (PA or 1,2-diacyl-sn-glycerol 3-phosphate) by esterifying an acyl-group to the sn-2 position of the glycerol backbone. PA is then transferred to the inner mitochondrial membrane to continue cardiolipin synthesis. Fourth, magnesium-dependent phosphatidate cytidylyltransferase catalyzes the conversion of PA into CDP-diacylglycerol. Fifth, CDP-diacylglycerol--glycerol-3-phosphate 3-phosphatidyltransferase synthesizes phosphatidylglycerophosphate (PGP). Sixth, phosphatidylglycerophosphatase and protein-tyrosine phosphatase dephosphorylates PGP to form phosphatidylglycerol (PG). Last, cardiolipin synthase catalyzes the synthesis of cardiolipin by transferring a phosphatidyl group from a second CDP-diacylglycerol to PG. It requires a divalent metal cation cofactor.